One subsystem of Model Exported from COBRA Toolbox (lzh0321/dMORP-different-pH), a genome-scale metabolic model of an organism or community that the file does not name: 1529 reactions and 554 genes (part 2 of 11).

- D-Glucosamine-phosphate [cytoplasm] + 1.69993 prot-A0A8B4BXZ7 [unknownCompartment3] => D-Glucosamine1-phosphate [cytoplasm]. D-Glucosamine 1-phosphate 1,6-phosphomutase (reversible), encoded by SAMN02745208_03036.
- D-Glucosamine1-phosphate [cytoplasm] + 1.69993 prot-A0A8B4BXZ7 [unknownCompartment3] => D-Glucosamine-phosphate [cytoplasm]. D-Glucosamine 1-phosphate 1,6-phosphomutase, encoded by SAMN02745208_03036.
- 3-Oxopropanoate [cytoplasm] + L-Glutamate [cytoplasm] + 0.29002 prot-A0A8B4BRD9 [unknownCompartment3] => 2-Oxoglutarate [cytoplasm] + beta-Alanine [cytoplasm]. beta-alanine:2-oxoglutarate aminotransferase (reversible), encoded by SAMN02745208_00913.
- 2-Oxoglutarate [cytoplasm] + N-Acetylornithine [cytoplasm] + 7.78136 prot-A0A8B4BPQ5 [unknownCompartment3] => 2-Acetamido-5-oxopentanoate [cytoplasm] + L-Glutamate [cytoplasm]. N2-Acetyl-L-ornithine:2-oxoglutarate aminotransferase, encoded by SAMN02745208_00255.
- 2-Acetamido-5-oxopentanoate [cytoplasm] + L-Glutamate [cytoplasm] + 7.78136 prot-A0A8B4BPQ5 [unknownCompartment3] => 2-Oxoglutarate [cytoplasm] + N-Acetylornithine [cytoplasm]. N2-Acetyl-L-ornithine:2-oxoglutarate aminotransferase (reversible), encoded by SAMN02745208_00255.
- 2-Oxoglutarate [cytoplasm] + H+ [cytoplasm] + L-Glutamine [cytoplasm] + NADPH [cytoplasm] + 1.51689 prot-A0A8B4BTU3 [unknownCompartment3] + 0.480952 prot-A0A8B4BTZ1 [unknownCompartment3] => 2 L-Glutamate [cytoplasm] + NADP [cytoplasm]. L-Glutamate:NADP+ oxidoreductase (transaminating) (reversible), encoded by SAMN02745208_00672 and SAMN02745208_00674.
- Acetyl-CoA [cytoplasm] + L-Glutamate [cytoplasm] + 55.5568 prot-A0A8B4BQE6 [unknownCompartment3] => CoA [cytoplasm] + N-Acetyl-L-glutamate [cytoplasm]. Acetyl-CoA:L-glutamate N-acetyltransferase, encoded by SAMN02745208_00257.
- N-Acetyl-L-glutamate [cytoplasm] + Ornithine [cytoplasm] + 0.23416 prot-A0A8B4BQE6 [unknownCompartment3] => L-Glutamate [cytoplasm] + N-Acetylornithine [cytoplasm]. N2-Acetyl-L-ornithine:L-glutamate N-acetyltransferase (reversible), encoded by SAMN02745208_00257.
- L-Glutamate [cytoplasm] + N-Acetylornithine [cytoplasm] + 0.217102 prot-A0A8B4BQE6 [unknownCompartment3] => N-Acetyl-L-glutamate [cytoplasm] + Ornithine [cytoplasm]. N2-Acetyl-L-ornithine:L-glutamate N-acetyltransferase, encoded by SAMN02745208_00257.
- ATP [cytoplasm] + N-Acetyl-L-glutamate [cytoplasm] + 0.0412726 prot-A0A8B4BSV3 [unknownCompartment3] => ADP [cytoplasm] + n-acetylglutamyl-phosphate [cytoplasm]. ATP:N-acetyl-L-glutamate 5-phosphotransferase, encoded by SAMN02745208_00256.
- H+ [cytoplasm] + NADPH [cytoplasm] + n-acetylglutamyl-phosphate [cytoplasm] + 7.19008 prot-A0A8B4BS79 [unknownCompartment3] => 2-Acetamido-5-oxopentanoate [cytoplasm] + NADP [cytoplasm] + Phosphate [cytoplasm]. N-Acetyl-L-glutamate-5-semialdehyde:NADP+ 5-oxidoreductase, encoded by SAMN02745208_00258.
- 2-Acetamido-5-oxopentanoate [cytoplasm] + NADP [cytoplasm] + Phosphate [cytoplasm] + 2.92166 prot-A0A8B4BS79 [unknownCompartment3] => H+ [cytoplasm] + NADPH [cytoplasm] + n-acetylglutamyl-phosphate [cytoplasm]. N-Acetyl-L-glutamate-5-semialdehyde:NADP+ 5-oxidoreductase (reversible), encoded by SAMN02745208_00258.
- Carbamoylphosphate [cytoplasm] + Ornithine [cytoplasm] + 0.00284894 prot-A0A8B4BQI8 [unknownCompartment3] => Citrulline [cytoplasm] + Phosphate [cytoplasm]. Carbamoyl-phosphate:L-ornithine carbamoyltransferase, encoded by SAMN02745208_00252.
- Citrulline [cytoplasm] + Phosphate [cytoplasm] + 1.22613 prot-A0A8B4BQI8 [unknownCompartment3] => Carbamoylphosphate [cytoplasm] + Ornithine [cytoplasm]. Carbamoyl-phosphate:L-ornithine carbamoyltransferase (reversible), encoded by SAMN02745208_00252.
- Carbamoylphosphate [cytoplasm] + L-Aspartate [cytoplasm] + 0.0222502 prot-A0A8B4BU78 [unknownCompartment3] => N-Carbamoyl-L-aspartate [cytoplasm] + Phosphate [cytoplasm]. Carbamoyl-phosphate:L-aspartate carbamoyltransferase, encoded by SAMN02745208_01639.
- N-Carbamoyl-L-aspartate [cytoplasm] + 5.16375 prot-A0A8B4BVH6 [unknownCompartment3] => H2O [cytoplasm] + L-Dihydroorotate [cytoplasm]. (S)-Dihydroorotate amidohydrolase (reversible), encoded by SAMN02745208_01638.
- L-Dihydroorotate [cytoplasm] + NAD [cytoplasm] + 0.169494 prot-A0A8B4BU03 [unknownCompartment3] => H+ [cytoplasm] + NADH [cytoplasm] + Orotate [cytoplasm]. (S)-Dihydroorotate:oxygen oxidoreductase, encoded by SAMN02745208_01635.
- H+ [cytoplasm] + NADH [cytoplasm] + Orotate [cytoplasm] + 0.296779 prot-A0A8B4BU03 [unknownCompartment3] => L-Dihydroorotate [cytoplasm] + NAD [cytoplasm]. (S)-Dihydroorotate:oxygen oxidoreductase (reversible), encoded by SAMN02745208_01635.
- L-Dihydroorotate [cytoplasm] + NAD [cytoplasm] + 0.213457 prot-A0A8B4BW98 [unknownCompartment3] => H+ [cytoplasm] + NADH [cytoplasm] + Orotate [cytoplasm]. (S)-Dihydroorotate:oxygen oxidoreductase, encoded by SAMN02745208_01634.
- H+ [cytoplasm] + NADH [cytoplasm] + Orotate [cytoplasm] + 0.373757 prot-A0A8B4BW98 [unknownCompartment3] => L-Dihydroorotate [cytoplasm] + NAD [cytoplasm]. (S)-Dihydroorotate:oxygen oxidoreductase (reversible), encoded by SAMN02745208_01634.
- H2O [cytoplasm] + L-Dihydroorotate [cytoplasm] + 2.97126 prot-A0A8B4BVH6 [unknownCompartment3] => N-Carbamoyl-L-aspartate [cytoplasm]. (S)-Dihydroorotate amidohydrolase, encoded by SAMN02745208_01638.
- Orotate [cytoplasm] + PRPP [cytoplasm] + 0.5857 prot-A0A8B4BUA6 [unknownCompartment3] => Orotidylic-acid [cytoplasm] + PPi [cytoplasm]. Orotidine-5-phosphate:pyrophosphate phosphoribosyltransferase, encoded by SAMN02745208_01632.
- Orotidylic-acid [cytoplasm] + 0.0123553 prot-A0A8B4BXB5 [unknownCompartment3] => CO2 [cytoplasm] + UMP [cytoplasm]. Orotidine-5-phosphate carboxy-lyase, encoded by SAMN02745208_01633.
- Orotidylic-acid [cytoplasm] + PPi [cytoplasm] + 0.5857 prot-A0A8B4BUA6 [unknownCompartment3] => Orotate [cytoplasm] + PRPP [cytoplasm]. Orotidine-5-phosphate:pyrophosphate phosphoribosyltransferase (reversible), encoded by SAMN02745208_01632.
- Adenine [cytoplasm] + PRPP [cytoplasm] + 0.57461 prot-A0A8B4BT81 [unknownCompartment3] => AMP [cytoplasm] + PPi [cytoplasm]. AMP:pyrophosphate phosphoribosyltransferase, encoded by SAMN02745208_01261.
- Hypoxanthine [cytoplasm] + PRPP [cytoplasm] + 0.249915 prot-A0A8B4BRZ3 [unknownCompartment3] => IMP [cytoplasm] + PPi [cytoplasm]. IMP:pyrophosphate phosphoribosyltransferase, encoded by SAMN02745208_01007.
- H2O [cytoplasm] + IMP [cytoplasm] + 1.77642 prot-A0A8B4BSU8 [unknownCompartment3] => FAICAR [cytoplasm]. IMP 1,2-hydrolase (decyclizing), encoded by SAMN02745208_01319.
- FAICAR [cytoplasm] + 1.77642 prot-A0A8B4BSU8 [unknownCompartment3] => H2O [cytoplasm] + IMP [cytoplasm]. IMP 1,2-hydrolase (decyclizing) (reversible), encoded by SAMN02745208_01319.
- H2O [cytoplasm] + IMP [cytoplasm] + NAD [cytoplasm] + 2.75498 prot-A0A8B4BWU3 [unknownCompartment3] => H+ [cytoplasm] + NADH [cytoplasm] + XMP [cytoplasm]. IMP:NAD+ oxidoreductase, encoded by SAMN02745208_02518.
- ATP [cytoplasm] + H2O [cytoplasm] + L-Glutamine [cytoplasm] + XMP [cytoplasm] + 5.26967 prot-A0A8B4BZX6 [unknownCompartment3] => AMP [cytoplasm] + GMP [cytoplasm] + L-Glutamate [cytoplasm] + PPi [cytoplasm]. Xanthosine-5-phosphate:L-glutamine amido-ligase (AMP-forming), encoded by SAMN02745208_02533.
- ATP [cytoplasm] + GMP [cytoplasm] + 0.00435074 prot-A0A8B4BVN9 [unknownCompartment3] => ADP [cytoplasm] + GDP [cytoplasm]. ATP:(d)GMP phosphotransferase, encoded by SAMN02745208_02225.
- GMP [cytoplasm] + H+ [cytoplasm] + NADPH [cytoplasm] + 36.0079 prot-A0A8B4BV33 [unknownCompartment3] => IMP [cytoplasm] + NADP [cytoplasm] + NH3 [cytoplasm]. NADH:guanosine-5-phosphate oxidoreductase(deaminating), encoded by SAMN02745208_01171.
- GTP [cytoplasm] + IMP [cytoplasm] + L-Aspartate [cytoplasm] + 2.4 prot-A0A8B4BU99 [unknownCompartment3] => Adenylosuccinate [cytoplasm] + GDP [cytoplasm] + Phosphate [cytoplasm]. IMP:L-aspartate ligase (GDP-forming), encoded by SAMN02745208_01797.
- Adenylosuccinate [cytoplasm] + 7.93215 prot-A0A8B4BWC7 [unknownCompartment3] => AMP [cytoplasm] + Fumarate [cytoplasm]. N6-(1,2-Dicarboxyethyl)AMP AMP-lyase, encoded by SAMN02745208_01327.
- AMP [cytoplasm] + Fumarate [cytoplasm] + 4.75929 prot-A0A8B4BWC7 [unknownCompartment3] => Adenylosuccinate [cytoplasm]. N6-(1,2-Dicarboxyethyl)AMP AMP-lyase (reversible), encoded by SAMN02745208_01327.
- AICAR [cytoplasm] + Fumarate [cytoplasm] + 4.75929 prot-A0A8B4BWC7 [unknownCompartment3] => SAICAR [cytoplasm]. 1-(5-Phosphoribosyl)-5-amino-4-(N-succinocarboxamide)-imidazole (reversible), encoded by SAMN02745208_01327.
- SAICAR [cytoplasm] + 1.84026 prot-A0A8B4BWC7 [unknownCompartment3] => AICAR [cytoplasm] + Fumarate [cytoplasm]. 1-(5-Phosphoribosyl)-5-amino-4-(N-succinocarboxamide)-imidazole, encoded by SAMN02745208_01327.
- 10-Formyl-THF [cytoplasm] + AICAR [cytoplasm] + 0.877578 prot-A0A8B4BSU8 [unknownCompartment3] => FAICAR [cytoplasm] + Tetrahydrofolate [cytoplasm]. 10-Formyltetrahydrofolate:5-phosphoribosyl-5-amino-4-, encoded by SAMN02745208_01319.
- FAICAR [cytoplasm] + Tetrahydrofolate [cytoplasm] + 0.893232 prot-A0A8B4BSU8 [unknownCompartment3] => 10-Formyl-THF [cytoplasm] + AICAR [cytoplasm]. 10-Formyltetrahydrofolate:5-phosphoribosyl-5-amino-4- (reversible), encoded by SAMN02745208_01319.
- 10-Formyl-THF [cytoplasm] + H+ [cytoplasm] + 0.0631633 prot-A0A8B4BTY6 [unknownCompartment3] => 5-10-Methenyltetrahydrofolate [cytoplasm] + H2O [cytoplasm]. 5,10-Methenyltetrahydrofolate 5-hydrolase(decyclizing) (reversible), encoded by SAMN02745208_01526.
- 5-10-Methenyltetrahydrofolate [cytoplasm] + NADPH [cytoplasm] + 0.0622345 prot-A0A8B4BTY6 [unknownCompartment3] => 5-10-Methylenetetrahydrofolate [cytoplasm] + NADP [cytoplasm]. 5,10-methylenetetrahydrofolate:NADP+ oxidoreductase (reversible), encoded by SAMN02745208_01526.
- 5-10-Methylenetetrahydrofolate [cytoplasm] + NADP [cytoplasm] + 0.0622345 prot-A0A8B4BTY6 [unknownCompartment3] => 5-10-Methenyltetrahydrofolate [cytoplasm] + NADPH [cytoplasm]. 5,10-methylenetetrahydrofolate:NADP+ oxidoreductase, encoded by SAMN02745208_01526.
- 5-10-Methenyltetrahydrofolate [cytoplasm] + H2O [cytoplasm] + 0.0631633 prot-A0A8B4BTY6 [unknownCompartment3] => 10-Formyl-THF [cytoplasm] + H+ [cytoplasm]. 5,10-Methenyltetrahydrofolate 5-hydrolase(decyclizing), encoded by SAMN02745208_01526.
- 10-Formyl-THF [cytoplasm] + GAR [cytoplasm] + 0.150493 prot-A0A8B4BVH7 [unknownCompartment3] => N-Formyl-GAR [cytoplasm] + Tetrahydrofolate [cytoplasm]. 10-Formyltetrahydrofolate:5-phosphoribosylglycinamide, encoded by SAMN02745208_01320.
- N-Formyl-GAR [cytoplasm] + Tetrahydrofolate [cytoplasm] + 0.150493 prot-A0A8B4BVH7 [unknownCompartment3] => 10-Formyl-THF [cytoplasm] + GAR [cytoplasm]. 10-Formyltetrahydrofolate:5-phosphoribosylglycinamide (reversible), encoded by SAMN02745208_01320.
- 5-10-Methenyltetrahydrofolate [cytoplasm] + GAR [cytoplasm] + H2O [cytoplasm] + 0.150493 prot-A0A8B4BVH7 [unknownCompartment3] => H+ [cytoplasm] + N-Formyl-GAR [cytoplasm] + Tetrahydrofolate [cytoplasm]. R04326, encoded by SAMN02745208_01320.
- ATP [cytoplasm] + H2O [cytoplasm] + L-Glutamine [cytoplasm] + N-Formyl-GAR [cytoplasm] + 135.789 prot-A0A8B4BTE9 [unknownCompartment3] + 450.083 prot-A0A8B4BTF6 [unknownCompartment3] + 52.8722 prot-A0A8B4BTV5 [unknownCompartment3] => 5-Phosphoribosylformylglycinamidine [cytoplasm] + ADP [cytoplasm] + L-Glutamate [cytoplasm] + Phosphate [cytoplasm]. 5-Phosphoribosylformylglycinamide:L-glutamine amido-ligase, encoded by SAMN02745208_01324 and SAMN02745208_01323 and SAMN02745208_01325.
- 5-Phosphoribosylformylglycinamidine [cytoplasm] + ATP [cytoplasm] + 2.54689 prot-A0A8B4BST2 [unknownCompartment3] => ADP [cytoplasm] + AIR [cytoplasm] + Phosphate [cytoplasm]. 2-(Formamido)-N1-(5-phosphoribosyl)acetamidine cyclo-ligase, encoded by SAMN02745208_01321.
- AIR [cytoplasm] + ATP [cytoplasm] + CO2 [cytoplasm] + H2O [cytoplasm] + 2.01304 prot-A0A8B4BVH5 [unknownCompartment3] => 5-Carboxyamino-1-5-phospho-D-ribosyl-imidazole [cytoplasm] + ADP [cytoplasm] + Phosphate [cytoplasm]. R0282, encoded by SAMN02745208_01328.
- 5-Carboxyamino-1-5-phospho-D-ribosyl-imidazole [cytoplasm] + ADP [cytoplasm] + Phosphate [cytoplasm] + 0.47833 prot-A0A8B4BVH5 [unknownCompartment3] => AIR [cytoplasm] + ATP [cytoplasm] + CO2 [cytoplasm] + H2O [cytoplasm]. R0282 (reversible), encoded by SAMN02745208_01328.
- 5-Carboxyamino-1-5-phospho-D-ribosyl-imidazole [cytoplasm] + 0.313141 prot-A0A8B4BSV9 [unknownCompartment3] => 5-Phosphoribosyl-4-carboxy-5-aminoimidazole [cytoplasm]. 5-carboxyamino-1-(5-phospho-D-ribosyl)imidazole carboxymutase, encoded by SAMN02745208_01329.
- 5-Phosphoribosyl-4-carboxy-5-aminoimidazole [cytoplasm] + ATP [cytoplasm] + L-Aspartate [cytoplasm] + 3.41951 prot-A0A8B4BTD4 [unknownCompartment3] => ADP [cytoplasm] + Phosphate [cytoplasm] + SAICAR [cytoplasm]. 1-(5-Phosphoribosyl)-5-amino-4-carboxyimidazole:L-aspartate ligase, encoded by SAMN02745208_01326.
- 5-Phosphoribosyl-4-carboxy-5-aminoimidazole [cytoplasm] + 0.313141 prot-A0A8B4BSV9 [unknownCompartment3] => 5-Carboxyamino-1-5-phospho-D-ribosyl-imidazole [cytoplasm]. 5-carboxyamino-1-(5-phospho-D-ribosyl)imidazole carboxymutase (reversible), encoded by SAMN02745208_01329.
- 2 L-Glutamate [cytoplasm] + NADP [cytoplasm] + 1.11504 prot-A0A8B4BTU3 [unknownCompartment3] + 0.35354 prot-A0A8B4BTZ1 [unknownCompartment3] => 2-Oxoglutarate [cytoplasm] + H+ [cytoplasm] + L-Glutamine [cytoplasm] + NADPH [cytoplasm]. L-Glutamate:NADP+ oxidoreductase (transaminating), encoded by SAMN02745208_00672 and SAMN02745208_00674.
- 2-Oxoglutarate [cytoplasm] + H+ [cytoplasm] + NADH [cytoplasm] + NH3 [cytoplasm] + 0.0379094 prot-A0A8B4BQS0 [unknownCompartment3] => H2O [cytoplasm] + L-Glutamate [cytoplasm] + NAD [cytoplasm]. L-Glutamate:NAD+ oxidoreductase (deaminating), encoded by SAMN02745208_00356.
- ATP [cytoplasm] + L-Glutamate [cytoplasm] + NH3 [cytoplasm] + 0.267041 prot-A0A8B4BR40 [unknownCompartment3] => ADP [cytoplasm] + L-Glutamine [cytoplasm] + Phosphate [cytoplasm]. L-Glutamate:ammonia ligase (ADP-forming), encoded by SAMN02745208_00279.
- ATP [cytoplasm] + H2O [cytoplasm] + L-Glutamine [cytoplasm] + UTP [cytoplasm] + 1.18508 prot-A0A8B4BUX4 [unknownCompartment3] => ADP [cytoplasm] + CTP [cytoplasm] + L-Glutamate [cytoplasm] + Phosphate [cytoplasm]. UTP:ammonia ligase(ADP-forming), encoded by SAMN02745208_01851.
- CTP [cytoplasm] + Glycerol-3-phosphate [cytoplasm] + 0.0841903 prot-A0A8B4BW63 [unknownCompartment3] => CDPglycerol [cytoplasm] + PPi [cytoplasm]. CTP:sn-glycerol-3-phosphate cytidylyltransferase, encoded by SAMN02745208_02448.
- CDPglycerol [cytoplasm] + PPi [cytoplasm] + 1.58278 prot-A0A8B4BW63 [unknownCompartment3] => CTP [cytoplasm] + Glycerol-3-phosphate [cytoplasm]. CTP:sn-glycerol-3-phosphate cytidylyltransferase (reversible), encoded by SAMN02745208_02448.
- CTP [cytoplasm] + Glycerol-3-phosphate [cytoplasm] + 0.323109 prot-A0A8B4BR01 [unknownCompartment3] => CDPglycerol [cytoplasm] + PPi [cytoplasm]. CTP:sn-glycerol-3-phosphate cytidylyltransferase, encoded by SAMN02745208_00574.
- CDPglycerol [cytoplasm] + PPi [cytoplasm] + 6.07444 prot-A0A8B4BR01 [unknownCompartment3] => CTP [cytoplasm] + Glycerol-3-phosphate [cytoplasm]. CTP:sn-glycerol-3-phosphate cytidylyltransferase (reversible), encoded by SAMN02745208_00574.
- CTP [cytoplasm] + Phosphatidate [cytoplasm] + 0.932611 prot-A0A8B4BQI7 [unknownCompartment3] => CDP-diacylglycerol [cytoplasm] + PPi [cytoplasm]. CTP:phosphatidate cytidyltransferase, encoded by SAMN02745208_00098.
- CDP-diacylglycerol [cytoplasm] + L-Serine [cytoplasm] + 0.204157 prot-A0A8B4BU97 [unknownCompartment3] => CMP [cytoplasm] + Phosphatidylserine [cytoplasm]. CDP-diacylglycerol:L-serine 3-phosphatidyltransferase, encoded by SAMN02745208_00800.
- CDP-diacylglycerol [cytoplasm] + Glycerol-3-phosphate [cytoplasm] + 82.9293 prot-A0A8B4BSP6 [unknownCompartment3] => CMP [cytoplasm] + Phosphatidylglycerophosphate [cytoplasm]. CDP-diacylglycerol:sn-glycerol-3-phosphate 3-phosphatidyltransferase, encoded by SAMN02745208_00060.
- H2O [cytoplasm] + Phosphatidylglycerophosphate [cytoplasm] + 0.21397 prot-A0A8B4BV99 [unknownCompartment3] => Phosphate [cytoplasm] + Phosphatidylglycerol [cytoplasm]. Phosphatidylglycerophosphate phosphohydrolase, encoded by SAMN02745208_01997.
- Diglucosyldiacylglycerol [cytoplasm] + Phosphatidylglycerol [cytoplasm] + 0.435243 prot-A0A8B4BXS5 [unknownCompartment3] => 1-2-Diacyl-sn-glycerol [cytoplasm] + Glycerophosphoglycoglycerolipid [cytoplasm]. Phosphatidylglycerol:membrane-derived-oligosaccharide-D-glucose glycerophosphotransferase (reversible), encoded by SAMN02745208_02947.
- 1-2-Diacyl-sn-glycerol [cytoplasm] + ATP [cytoplasm] + 0.403647 prot-A0A8B4BVF8 [unknownCompartment3] => ADP [cytoplasm] + Phosphatidate [cytoplasm]. ATP:1,2-diacylglycerol 3-phosphotransferase, encoded by SAMN02745208_01298.
- ADP [cytoplasm] + Phosphatidate [cytoplasm] + 0.403647 prot-A0A8B4BVF8 [unknownCompartment3] => 1-2-Diacyl-sn-glycerol [cytoplasm] + ATP [cytoplasm]. ATP:1,2-diacylglycerol 3-phosphotransferase (reversible), encoded by SAMN02745208_01298.
- 1-2-Diacyl-sn-glycerol [cytoplasm] + UDP-glucose [cytoplasm] + 11.6143 prot-A0A8B4BZ52 [unknownCompartment3] => Monoglucosyldiacylglycerol [cytoplasm] + UDP [cytoplasm]. UDP-alpha-D-glucose:1,2-diacyl-sn-glycerol 3-beta-D-glucosyltransferase, encoded by SAMN02745208_02751.
- Monoglucosyldiacylglycerol [cytoplasm] + UDP-glucose [cytoplasm] + 11.6143 prot-A0A8B4BZ52 [unknownCompartment3] => Diglucosyldiacylglycerol [cytoplasm] + UDP [cytoplasm]. UDP-alpha-D-glucose:1,2-diacyl-3-O-(beta-D-glucopyranosyl)-sn-glycerol 6-glucosyltransferase, encoded by SAMN02745208_02751.
- 1-2-Diacyl-sn-glycerol [cytoplasm] + Glycerophosphoglycoglycerolipid [cytoplasm] + 0.435243 prot-A0A8B4BXS5 [unknownCompartment3] => Diglucosyldiacylglycerol [cytoplasm] + Phosphatidylglycerol [cytoplasm]. Phosphatidylglycerol:membrane-derived-oligosaccharide-D-glucose glycerophosphotransferase, encoded by SAMN02745208_02947.
- 2 Phosphatidylglycerol [cytoplasm] + 0.265234 prot-A0A8B4BUW2 [unknownCompartment3] => Cardiolipin [cytoplasm] + Glycerol [cytoplasm]. R0233, encoded by SAMN02745208_01841.
- ATP [cytoplasm] + Glycerol [cytoplasm] + 0.00311916 prot-A0A8B4C0S0 [unknownCompartment3] => ADP [cytoplasm] + Glycerol-3-phosphate [cytoplasm]. ATP:glycerol 3-phosphotransferase, encoded by SAMN02745208_02853.
- Glycerol-3-phosphate [cytoplasm] + NAD [cytoplasm] + 0.459936 prot-A0A8B4BR60 [unknownCompartment3] => Glycerone-phosphate [cytoplasm] + H+ [cytoplasm] + NADH [cytoplasm]. sn-Glycerol-3-phosphate:NAD+ 2-oxidoreductase (reversible), encoded by SAMN02745208_00345.
- Glycerone-phosphate [cytoplasm] + L-Lactaldehyde [cytoplasm] + 0.0540905 prot-A0A8B4BVG8 [unknownCompartment3] => L-Rhamnulose-1-phosphate [cytoplasm]. L-Rhamnulose-1-phosphate lactaldehyde-lyase (reversible), encoded by SAMN02745208_01628.
- L-Rhamnulose-1-phosphate [cytoplasm] + 0.0540905 prot-A0A8B4BVG8 [unknownCompartment3] => Glycerone-phosphate [cytoplasm] + L-Lactaldehyde [cytoplasm]. L-Rhamnulose-1-phosphate lactaldehyde-lyase, encoded by SAMN02745208_01628.
- D-Glyceraldehyde [cytoplasm] + Glycerone-phosphate [cytoplasm] + 0.142705 prot-A0A8B4BY51 [unknownCompartment3] => D-fructose-1-phosphate [cytoplasm]. D-Fructose 1-phosphate D-glyceraldehyde-3-phosphate-lyase (reversible), encoded by SAMN02745208_02362.
- ATP [cytoplasm] + D-fructose-1-phosphate [cytoplasm] + 456.458 prot-A0A8B4BUC9 [unknownCompartment3] => ADP [cytoplasm] + D-Fructose1-6-bisphosphate [cytoplasm]. ATP:D-fructose-1-phosphate 6-phosphotransferase, encoded by SAMN02745208_01507.
- D-fructose-1-phosphate [cytoplasm] + 0.142705 prot-A0A8B4BY51 [unknownCompartment3] => D-Glyceraldehyde [cytoplasm] + Glycerone-phosphate [cytoplasm]. D-Fructose 1-phosphate D-glyceraldehyde-3-phosphate-lyase, encoded by SAMN02745208_02362.
- D-Glyceraldehyde [cytoplasm] + Glycerone-phosphate [cytoplasm] + 0.131486 prot-A0A8B4BYP2 [unknownCompartment3] => D-fructose-1-phosphate [cytoplasm]. D-Fructose 1-phosphate D-glyceraldehyde-3-phosphate-lyase (reversible), encoded by SAMN02745208_02692.
- D-fructose-1-phosphate [cytoplasm] + 0.131486 prot-A0A8B4BYP2 [unknownCompartment3] => D-Glyceraldehyde [cytoplasm] + Glycerone-phosphate [cytoplasm]. D-Fructose 1-phosphate D-glyceraldehyde-3-phosphate-lyase, encoded by SAMN02745208_02692.
- D-Glyceraldehyde [cytoplasm] + H2O [cytoplasm] + NAD [cytoplasm] + 0.0608854 prot-A0A8B4BWS1 [unknownCompartment3] => Glycerate [cytoplasm] + H+ [cytoplasm] + NADH [cytoplasm]. D-Glyceraldehyde:NAD+ oxidoreductase, encoded by SAMN02745208_02379.
- Glycerate [cytoplasm] + NAD [cytoplasm] + 0.162573 prot-A0A8B4BR10 [unknownCompartment3] => 2-Hydroxy-3-oxopropanoate [cytoplasm] + H+ [cytoplasm] + NADH [cytoplasm]. tartronate semialdehyde reductase, encoded by SAMN02745208_00447.
- 2-Hydroxy-3-oxopropanoate [cytoplasm] + H+ [cytoplasm] + NADH [cytoplasm] + 0.335015 prot-A0A8B4BR10 [unknownCompartment3] => Glycerate [cytoplasm] + NAD [cytoplasm]. tartronate semialdehyde reductase (reversible), encoded by SAMN02745208_00447.
- ATP [cytoplasm] + Glycerate [cytoplasm] + 0.396105 prot-A0A8B4BXH3 [unknownCompartment3] => 2-Phospho-D-glycerate [cytoplasm] + ADP [cytoplasm]. glycerate 2-kinase, encoded by SAMN02745208_02820.
- 2-Phospho-D-glycerate [cytoplasm] + 0.159328 prot-A0A8B4BWG0 [unknownCompartment3] => H2O [cytoplasm] + Phosphoenolpyruvate [cytoplasm]. 2-Phospho-D-glycerate hydro-lyase, encoded by SAMN02745208_02562.
- ADP [cytoplasm] + Phosphoenolpyruvate [cytoplasm] + 0.00543574 prot-A0A8B4BQC4 [unknownCompartment3] => ATP [cytoplasm] + Pyruvate [cytoplasm]. ATP:pyruvate O2-phosphotransferase, encoded by SAMN02745208_00147.
- Pyruvate [cytoplasm] + TPP [cytoplasm] + 0.0205498 prot-A0A8B4BU27 [unknownCompartment3] + 0.0208768 prot-A0A8B4BX40 [unknownCompartment3] => 2-Hydroxyethyl-ThPP [cytoplasm] + CO2 [cytoplasm]. pyruvate:thiamin diphosphate acetaldehydetransferase, encoded by SAMN02745208_01570 and SAMN02745208_01571.
- 2-Hydroxyethyl-ThPP [cytoplasm] + Lipoamide [cytoplasm] + 0.0235848 prot-A0A8B4BT43 [unknownCompartment3] + 0.0203561 prot-A0A8B4BTQ4 [unknownCompartment3] => S-Acetyldihydrolipoamide [cytoplasm] + TPP [cytoplasm]. 2-(alpha-Hydroxyethyl)thiamine diphosphate:lipoamide, encoded by SAMN02745208_00428 and SAMN02745208_00429.
- CoA [cytoplasm] + S-Acetyldihydrolipoamide [cytoplasm] + 4.96296 prot-A0A8B4BW41 [unknownCompartment3] => Acetyl-CoA [cytoplasm] + Dihydrolipoamide [cytoplasm]. acetyl-CoA:enzyme N6-(dihydrolipoyl)lysine S-acetyltransferase, encoded by SAMN02745208_01572.
- ATP [cytoplasm] + Acetyl-CoA [cytoplasm] + CO2 [cytoplasm] + H2O [cytoplasm] + 0.33565 prot-A0A8B4BQA5 [unknownCompartment3] + 0.299686 prot-A0A8B4BT01 [unknownCompartment3] + 0.164212 prot-A0A8B4BVZ7 [unknownCompartment3] + 0.456506 prot-A0A8B4BWZ9 [unknownCompartment3] => ADP [cytoplasm] + Malonyl-CoA [cytoplasm] + Phosphate [cytoplasm]. R0147, encoded by SAMN02745208_01529 and SAMN02745208_01530 and SAMN02745208_00149 and SAMN02745208_00150.
- ACP [cytoplasm] + Malonyl-CoA [cytoplasm] + 0.0903611 prot-A0A8B4BWV4 [unknownCompartment3] => CoA [cytoplasm] + Malonyl-ACP [cytoplasm]. Malonyl-CoA:[acyl-carrier-protein] S-malonyltransferase, encoded by SAMN02745208_01889.
- CoA [cytoplasm] + Malonyl-ACP [cytoplasm] + 0.00571906 prot-A0A8B4BWV4 [unknownCompartment3] => ACP [cytoplasm] + Malonyl-CoA [cytoplasm]. Malonyl-CoA:[acyl-carrier-protein] S-malonyltransferase (reversible), encoded by SAMN02745208_01889.
- ACP [cytoplasm] + Acetyl-CoA [cytoplasm] + 4.96667 prot-A0A8B4BWV6 [unknownCompartment3] => Acetyl-ACP [cytoplasm] + CoA [cytoplasm]. acetyl-CoA:ACP transacylase, encoded by SAMN02745208_02725.
- Acetyl-ACP [cytoplasm] + Malonyl-ACP [cytoplasm] + 417.529 prot-A0A8B4BZY5 [unknownCompartment3] => ACP [cytoplasm] + Acetoacetyl-ACP [cytoplasm] + CO2 [cytoplasm]. Acyl-[acyl-carrier-protein]:malonyl-[acyl-carrier-protein] C-acyltransferase (decarboxylating), encoded by SAMN02745208_03068.
- ACP [cytoplasm] + Malonyl-CoA [cytoplasm] + 0.0903611 prot-A0A8B4BWV4 [unknownCompartment3] => CoA [cytoplasm] + Malonyl-ACP [cytoplasm]. [acp] S-malonyltransferase;malonyl CoA-acyl carrier protein transacylase;malonyl CoA-acyl carrier protein transacylase, mitochondrial;[acyl-carrier protein] S-malonyltransferase;malonyl-CoA:ACP transacylase;[acyl-carrier-protein] S-malonyltransferase, encoded by SAMN02745208_01889.
- Acetyl-ACP [cytoplasm] + Malonyl-ACP [cytoplasm] + 420.249 prot-A0A8B4BXH0 [unknownCompartment3] => ACP [cytoplasm] + Acetoacetyl-ACP [cytoplasm] + CO2 [cytoplasm]. Acyl-[acyl-carrier-protein]:malonyl-[acyl-carrier-protein] C-acyltransferase (decarboxylating), encoded by SAMN02745208_02726.
- 3-Oxooctanoyl-ACP [cytoplasm] + ACP [cytoplasm] + CO2 [cytoplasm] + 0.0219752 prot-A0A8B4BZY5 [unknownCompartment3] => Hexanoyl-ACP [cytoplasm] + Malonyl-ACP [cytoplasm]. hexanoyl-[acyl-carrier protein]:malonyl-[acyl-carrier-protein] C-acyltransferase (decarboxylating) (reversible), encoded by SAMN02745208_03068.
- Hexanoyl-ACP [cytoplasm] + NAD [cytoplasm] + 0.0604924 prot-A0A8B4BSM3 [unknownCompartment3] => H+ [cytoplasm] + NADH [cytoplasm] + trans-Hex-2-enoyl-ACP [cytoplasm]. hexanoyl-[acp]:NAD+ trans-2-oxidoreductase, encoded by SAMN02745208_00847.
- H+ [cytoplasm] + NADH [cytoplasm] + trans-Hex-2-enoyl-ACP [cytoplasm] + 0.0604924 prot-A0A8B4BSM3 [unknownCompartment3] => Hexanoyl-ACP [cytoplasm] + NAD [cytoplasm]. hexanoyl-[acp]:NAD+ trans-2-oxidoreductase (reversible), encoded by SAMN02745208_00847.
- Hexanoyl-ACP [cytoplasm] + Malonyl-ACP [cytoplasm] + 417.529 prot-A0A8B4BZY5 [unknownCompartment3] => 3-Oxooctanoyl-ACP [cytoplasm] + ACP [cytoplasm] + CO2 [cytoplasm]. hexanoyl-[acyl-carrier protein]:malonyl-[acyl-carrier-protein] C-acyltransferase (decarboxylating), encoded by SAMN02745208_03068.
- 3-Oxooctanoyl-ACP [cytoplasm] + H+ [cytoplasm] + NADPH [cytoplasm] + 0.0210924 prot-A0A8B4BUJ7 [unknownCompartment3] => (3R)-3-Hydroxyoctanoyl-ACP [cytoplasm] + NADP [cytoplasm]. (3R)-3-Hydroxyoctanoyl-[acyl-carrier-protein]:NADP+ oxidoreductase, encoded by SAMN02745208_01890.
- (3R)-3-Hydroxyoctanoyl-ACP [cytoplasm] + NADP [cytoplasm] + 0.0210924 prot-A0A8B4BUJ7 [unknownCompartment3] => 3-Oxooctanoyl-ACP [cytoplasm] + H+ [cytoplasm] + NADPH [cytoplasm]. (3R)-3-Hydroxyoctanoyl-[acyl-carrier-protein]:NADP+ oxidoreductase (reversible), encoded by SAMN02745208_01890.
- 3-Oxooctanoyl-ACP [cytoplasm] + H+ [cytoplasm] + NADPH [cytoplasm] + 0.0206927 prot-A0A8B4BQ30 [unknownCompartment3] => (3R)-3-Hydroxyoctanoyl-ACP [cytoplasm] + NADP [cytoplasm]. (3R)-3-Hydroxyoctanoyl-[acyl-carrier-protein]:NADP+ oxidoreductase, encoded by SAMN02745208_00064.
- (3R)-3-Hydroxyoctanoyl-ACP [cytoplasm] + NADP [cytoplasm] + 0.0206927 prot-A0A8B4BQ30 [unknownCompartment3] => 3-Oxooctanoyl-ACP [cytoplasm] + H+ [cytoplasm] + NADPH [cytoplasm]. (3R)-3-Hydroxyoctanoyl-[acyl-carrier-protein]:NADP+ oxidoreductase (reversible), encoded by SAMN02745208_00064.
- 3-Oxooctanoyl-ACP [cytoplasm] + H+ [cytoplasm] + NADPH [cytoplasm] + 0.0218491 prot-A0A8B4BW44 [unknownCompartment3] => (3R)-3-Hydroxyoctanoyl-ACP [cytoplasm] + NADP [cytoplasm]. (3R)-3-Hydroxyoctanoyl-[acyl-carrier-protein]:NADP+ oxidoreductase, encoded by SAMN02745208_02251.
- (3R)-3-Hydroxyoctanoyl-ACP [cytoplasm] + NADP [cytoplasm] + 0.0218491 prot-A0A8B4BW44 [unknownCompartment3] => 3-Oxooctanoyl-ACP [cytoplasm] + H+ [cytoplasm] + NADPH [cytoplasm]. (3R)-3-Hydroxyoctanoyl-[acyl-carrier-protein]:NADP+ oxidoreductase (reversible), encoded by SAMN02745208_02251.
- 3-Oxooctanoyl-ACP [cytoplasm] + H+ [cytoplasm] + NADPH [cytoplasm] + 0.0221634 prot-A0A8B4C137 [unknownCompartment3] => (3R)-3-Hydroxyoctanoyl-ACP [cytoplasm] + NADP [cytoplasm]. (3R)-3-Hydroxyoctanoyl-[acyl-carrier-protein]:NADP+ oxidoreductase, encoded by SAMN02745208_02970.
- (3R)-3-Hydroxyoctanoyl-ACP [cytoplasm] + NADP [cytoplasm] + 0.0221634 prot-A0A8B4C137 [unknownCompartment3] => 3-Oxooctanoyl-ACP [cytoplasm] + H+ [cytoplasm] + NADPH [cytoplasm]. (3R)-3-Hydroxyoctanoyl-[acyl-carrier-protein]:NADP+ oxidoreductase (reversible), encoded by SAMN02745208_02970.
- 3-Oxooctanoyl-ACP [cytoplasm] + H+ [cytoplasm] + NADPH [cytoplasm] + 0.0226622 prot-A0A8B4BTS2 [unknownCompartment3] => (3R)-3-Hydroxyoctanoyl-ACP [cytoplasm] + NADP [cytoplasm]. (3R)-3-Hydroxyoctanoyl-[acyl-carrier-protein]:NADP+ oxidoreductase, encoded by SAMN02745208_00448.
- (3R)-3-Hydroxyoctanoyl-ACP [cytoplasm] + NADP [cytoplasm] + 0.0226622 prot-A0A8B4BTS2 [unknownCompartment3] => 3-Oxooctanoyl-ACP [cytoplasm] + H+ [cytoplasm] + NADPH [cytoplasm]. (3R)-3-Hydroxyoctanoyl-[acyl-carrier-protein]:NADP+ oxidoreductase (reversible), encoded by SAMN02745208_00448.
- 3-Oxooctanoyl-ACP [cytoplasm] + H+ [cytoplasm] + NADPH [cytoplasm] + 0.0210924 prot-A0A8B4BUJ7 [unknownCompartment3] => (3R)-3-Hydroxyoctanoyl-ACP [cytoplasm] + NADP [cytoplasm]. (R)-3-hydroxyoctanoyl-[acp] reductase;(R)-3-hydroxyoctanoyl-[acyl-carrier-protein]:NADP+ oxidoreductase;3-oxooctanoyl-[acyl-carrier protein] reductase, encoded by SAMN02745208_01890.
- (3R)-3-Hydroxyoctanoyl-ACP [cytoplasm] + 0.0897635 prot-A0A8B4BUY0 [unknownCompartment3] => H2O [cytoplasm] + trans-Oct-2-enoyl-ACP [cytoplasm]. (3R)-3-Hydroxybutanoyl-[acyl-carrier-protein] hydro-lyase; (3R)-3-Hydroxyoctanoyl-[acyl-carrier-protein] hydro-lyase, encoded by SAMN02745208_02022.
- H+ [cytoplasm] + NADH [cytoplasm] + trans-Oct-2-enoyl-ACP [cytoplasm] + 0.0604924 prot-A0A8B4BSM3 [unknownCompartment3] => NAD [cytoplasm] + Octanoyl-ACP [cytoplasm]. octanoyl-[acp]:NAD+ trans-2-oxidoreductase (reversible), encoded by SAMN02745208_00847.
- NAD [cytoplasm] + Octanoyl-ACP [cytoplasm] + 0.0604924 prot-A0A8B4BSM3 [unknownCompartment3] => H+ [cytoplasm] + NADH [cytoplasm] + trans-Oct-2-enoyl-ACP [cytoplasm]. octanoyl-[acp]:NAD+ trans-2-oxidoreductase, encoded by SAMN02745208_00847.
- Malonyl-ACP [cytoplasm] + Octanoyl-ACP [cytoplasm] + 41.7529 prot-A0A8B4BZY5 [unknownCompartment3] => 3-Oxodecanoyl-ACP [cytoplasm] + ACP [cytoplasm] + CO2 [cytoplasm]. Octanoyl-[acyl-carrier protein]:malonyl-[acyl-carrier-protein] C-acyltransferase (decarboxylating), encoded by SAMN02745208_03068.
- 3-Oxodecanoyl-ACP [cytoplasm] + H+ [cytoplasm] + NADPH [cytoplasm] + 0.0210924 prot-A0A8B4BUJ7 [unknownCompartment3] => (3R)-3-Hydroxydecanoyl-ACP [cytoplasm] + NADP [cytoplasm]. (3R)-3-Hydroxydecanoyl-[acyl-carrier-protein]:NADP+ oxidoreductase (reversible), encoded by SAMN02745208_01890.
- (3R)-3-Hydroxydecanoyl-ACP [cytoplasm] + NADP [cytoplasm] + 0.0210924 prot-A0A8B4BUJ7 [unknownCompartment3] => 3-Oxodecanoyl-ACP [cytoplasm] + H+ [cytoplasm] + NADPH [cytoplasm]. (3R)-3-Hydroxydecanoyl-[acyl-carrier-protein]:NADP+ oxidoreductase, encoded by SAMN02745208_01890.
- 3-Oxodecanoyl-ACP [cytoplasm] + H+ [cytoplasm] + NADPH [cytoplasm] + 0.0206927 prot-A0A8B4BQ30 [unknownCompartment3] => (3R)-3-Hydroxydecanoyl-ACP [cytoplasm] + NADP [cytoplasm]. (3R)-3-Hydroxydecanoyl-[acyl-carrier-protein]:NADP+ oxidoreductase (reversible), encoded by SAMN02745208_00064.
- (3R)-3-Hydroxydecanoyl-ACP [cytoplasm] + NADP [cytoplasm] + 0.0206927 prot-A0A8B4BQ30 [unknownCompartment3] => 3-Oxodecanoyl-ACP [cytoplasm] + H+ [cytoplasm] + NADPH [cytoplasm]. (3R)-3-Hydroxydecanoyl-[acyl-carrier-protein]:NADP+ oxidoreductase, encoded by SAMN02745208_00064.
- 3-Oxodecanoyl-ACP [cytoplasm] + H+ [cytoplasm] + NADPH [cytoplasm] + 0.0218491 prot-A0A8B4BW44 [unknownCompartment3] => (3R)-3-Hydroxydecanoyl-ACP [cytoplasm] + NADP [cytoplasm]. (3R)-3-Hydroxydecanoyl-[acyl-carrier-protein]:NADP+ oxidoreductase (reversible), encoded by SAMN02745208_02251.
- (3R)-3-Hydroxydecanoyl-ACP [cytoplasm] + NADP [cytoplasm] + 0.0218491 prot-A0A8B4BW44 [unknownCompartment3] => 3-Oxodecanoyl-ACP [cytoplasm] + H+ [cytoplasm] + NADPH [cytoplasm]. (3R)-3-Hydroxydecanoyl-[acyl-carrier-protein]:NADP+ oxidoreductase, encoded by SAMN02745208_02251.
- 3-Oxodecanoyl-ACP [cytoplasm] + H+ [cytoplasm] + NADPH [cytoplasm] + 0.0221634 prot-A0A8B4C137 [unknownCompartment3] => (3R)-3-Hydroxydecanoyl-ACP [cytoplasm] + NADP [cytoplasm]. (3R)-3-Hydroxydecanoyl-[acyl-carrier-protein]:NADP+ oxidoreductase (reversible), encoded by SAMN02745208_02970.
- (3R)-3-Hydroxydecanoyl-ACP [cytoplasm] + NADP [cytoplasm] + 0.0221634 prot-A0A8B4C137 [unknownCompartment3] => 3-Oxodecanoyl-ACP [cytoplasm] + H+ [cytoplasm] + NADPH [cytoplasm]. (3R)-3-Hydroxydecanoyl-[acyl-carrier-protein]:NADP+ oxidoreductase, encoded by SAMN02745208_02970.
- 3-Oxodecanoyl-ACP [cytoplasm] + H+ [cytoplasm] + NADPH [cytoplasm] + 0.0226622 prot-A0A8B4BTS2 [unknownCompartment3] => (3R)-3-Hydroxydecanoyl-ACP [cytoplasm] + NADP [cytoplasm]. (3R)-3-Hydroxydecanoyl-[acyl-carrier-protein]:NADP+ oxidoreductase (reversible), encoded by SAMN02745208_00448.
- (3R)-3-Hydroxydecanoyl-ACP [cytoplasm] + NADP [cytoplasm] + 0.0226622 prot-A0A8B4BTS2 [unknownCompartment3] => 3-Oxodecanoyl-ACP [cytoplasm] + H+ [cytoplasm] + NADPH [cytoplasm]. (3R)-3-Hydroxydecanoyl-[acyl-carrier-protein]:NADP+ oxidoreductase, encoded by SAMN02745208_00448.
- (3R)-3-Hydroxydecanoyl-ACP [cytoplasm] + 0.0897635 prot-A0A8B4BUY0 [unknownCompartment3] => H2O [cytoplasm] + trans-Dec-2-enoyl-ACP [cytoplasm]. (3R)-3-Hydroxybutanoyl-[acyl-carrier-protein] hydro-lyase, encoded by SAMN02745208_02022.
- H+ [cytoplasm] + NADH [cytoplasm] + trans-Dec-2-enoyl-ACP [cytoplasm] + 0.0604924 prot-A0A8B4BSM3 [unknownCompartment3] => Decanoyl-ACP [cytoplasm] + NAD [cytoplasm]. decanoyl-[acp]:NAD+ trans-2-oxidoreductase (reversible), encoded by SAMN02745208_00847.
- Decanoyl-ACP [cytoplasm] + NAD [cytoplasm] + 0.0604924 prot-A0A8B4BSM3 [unknownCompartment3] => H+ [cytoplasm] + NADH [cytoplasm] + trans-Dec-2-enoyl-ACP [cytoplasm]. decanoyl-[acp]:NAD+ trans-2-oxidoreductase, encoded by SAMN02745208_00847.
- Decanoyl-ACP [cytoplasm] + Malonyl-ACP [cytoplasm] + 41.7529 prot-A0A8B4BZY5 [unknownCompartment3] => 3-Oxododecanoyl-ACP [cytoplasm] + ACP [cytoplasm] + CO2 [cytoplasm]. Decanoyl-[acyl-carrier protein]:malonyl-[acyl-carrier-protein] C-acyltransferase (decarboxylating), encoded by SAMN02745208_03068.
- 3-Oxododecanoyl-ACP [cytoplasm] + H+ [cytoplasm] + NADPH [cytoplasm] + 0.0210924 prot-A0A8B4BUJ7 [unknownCompartment3] => (R)-3-Hydroxydodecanoyl-ACP [cytoplasm] + NADP [cytoplasm]. (3R)-3-Hydroxydodecanoyl-[acyl-carrier-protein]:NADP+ oxidoreductase (reversible), encoded by SAMN02745208_01890.
- (R)-3-Hydroxydodecanoyl-ACP [cytoplasm] + NADP [cytoplasm] + 0.0210924 prot-A0A8B4BUJ7 [unknownCompartment3] => 3-Oxododecanoyl-ACP [cytoplasm] + H+ [cytoplasm] + NADPH [cytoplasm]. (3R)-3-Hydroxydodecanoyl-[acyl-carrier-protein]:NADP+ oxidoreductase, encoded by SAMN02745208_01890.
- 3-Oxododecanoyl-ACP [cytoplasm] + H+ [cytoplasm] + NADPH [cytoplasm] + 0.0206927 prot-A0A8B4BQ30 [unknownCompartment3] => (R)-3-Hydroxydodecanoyl-ACP [cytoplasm] + NADP [cytoplasm]. (3R)-3-Hydroxydodecanoyl-[acyl-carrier-protein]:NADP+ oxidoreductase (reversible), encoded by SAMN02745208_00064.

Subsystem: 7. Glycan biosynthesis and metabolism